Anaplerotic Reactions in an organism or community that the file does not name
Subsystem of SRR9274619.asm1 (Gibbons-Lab/2021_microbiome_course_data), a genome-scale metabolic model of an organism or community that the file does not name. It holds 4 reactions and 4 genes.
The model file names no subsystems; reactions are grouped by the subsystem or pathway that their identifiers have in BiGG, VMH, KEGG or MetaCyc, so a group may be only a fragment of its pathway.

reaction | equation | compartment | EC | gene rule | PMID
ME2: Malic enzyme (NADP) | L-Malate + NADP+ → CO2 + NADPH + Pyruvate | cytosol | 1.1.1.40 | k141_6_195 | -
PPA: Inorganic diphosphatase | H2O + Diphosphate → H+ + 2 Phosphate | cytosol | 3.6.1.1 | k141_26_7 or k141_7_48 | -
PPA2: Inorganic triphosphatase | H2O + Inorganic triphosphate → H+ + Phosphate + Diphosphate | cytosol | 3.6.1.25 | k141_26_7 | -
PPC: Phosphoenolpyruvate carboxylase | CO2 + H2O + Phosphoenolpyruvate → H+ + Oxaloacetate + Phosphate | cytosol | 4.1.1.31 | k141_14_131 | -

Genes: k141_6_195, k141_26_7, k141_7_48, k141_14_131